Fatty acid metabolism - Providencia zhijiangensis
KEGG pathway pzj01212
Organism: Providencia zhijiangensis (Prokaryotes > Bacteria > Enterobacteria > Providencia)
Genes are placed on KEGG's reference pathway by orthology. The organism may not use every step.
Only part of this genome's gene assignments is listed here.
Class: Pathway map

## beta-Oxidation (module M00087, complete in this genome)
1) Palmitoyl-CoA => trans-Hexadec-2-enoyl-CoA. Palmitoyl-CoA + FAD <=> trans-Hexadec-2-enoyl-CoA + FADH2 (R01279, EC 1.3.99.-). Catalysed by acyl-CoA dehydrogenase: fadE (QS795_003990).
2) trans-Hexadec-2-enoyl-CoA <=> (S)-3-Hydroxyhexadecanoyl-CoA. (S)-3-Hydroxyhexadecanoyl-CoA <=> trans-Hexadec-2-enoyl-CoA + H2O (R04738, EC 4.2.1.17). Catalysed by 3-hydroxyacyl-CoA dehydrogenase / enoyl-CoA hydratase / 3-hydroxybutyryl-CoA epimerase: fadJ (QS795_010925); 3-hydroxyacyl-CoA dehydrogenase / enoyl-CoA hydratase / 3-hydroxybutyryl-CoA epimerase / enoyl-CoA isomerase: fadB (QS795_002480).
3) (S)-3-Hydroxyhexadecanoyl-CoA <=> 3-Oxopalmitoyl-CoA. (S)-3-Hydroxyhexadecanoyl-CoA + NAD+ <=> 3-Oxopalmitoyl-CoA + NADH + H+ (R04737, EC 1.1.1.35). Catalysed by 3-hydroxyacyl-CoA dehydrogenase / enoyl-CoA hydratase / 3-hydroxybutyryl-CoA epimerase: fadJ; 3-hydroxyacyl-CoA dehydrogenase / enoyl-CoA hydratase / 3-hydroxybutyryl-CoA epimerase / enoyl-CoA isomerase: fadB.
4) 3-Oxopalmitoyl-CoA <=> Tetradecanoyl-CoA + Acetyl-CoA. Tetradecanoyl-CoA + Acetyl-CoA <=> CoA + 3-Oxopalmitoyl-CoA (R03991, EC 2.3.1.16). Catalysed by acetyl-CoA acyltransferase: fadA (QS795_002475), fadI (QS795_010930).
5) Tetradecanoyl-CoA => trans-Tetradec-2-enoyl-CoA. Tetradecanoyl-CoA + FAD <=> trans-Tetradec-2-enoyl-CoA + FADH2 (R03990, EC 1.3.99.-). Catalysed by acyl-CoA dehydrogenase: fadE.
6) trans-Tetradec-2-enoyl-CoA <=> (S)-3-Hydroxytetradecanoyl-CoA. (S)-3-Hydroxytetradecanoyl-CoA <=> trans-Tetradec-2-enoyl-CoA + H2O (R04740, EC 4.2.1.17). Catalysed by 3-hydroxyacyl-CoA dehydrogenase / enoyl-CoA hydratase / 3-hydroxybutyryl-CoA epimerase: fadJ; 3-hydroxyacyl-CoA dehydrogenase / enoyl-CoA hydratase / 3-hydroxybutyryl-CoA epimerase / enoyl-CoA isomerase: fadB.
7) (S)-3-Hydroxytetradecanoyl-CoA <=> 3-Oxotetradecanoyl-CoA. (S)-3-Hydroxytetradecanoyl-CoA + NAD+ <=> 3-Oxotetradecanoyl-CoA + NADH (R04739, EC 1.1.1.35). Catalysed by 3-hydroxyacyl-CoA dehydrogenase / enoyl-CoA hydratase / 3-hydroxybutyryl-CoA epimerase: fadJ; 3-hydroxyacyl-CoA dehydrogenase / enoyl-CoA hydratase / 3-hydroxybutyryl-CoA epimerase / enoyl-CoA isomerase: fadB.
8) 3-Oxotetradecanoyl-CoA <=> Lauroyl-CoA + Acetyl-CoA. Lauroyl-CoA + Acetyl-CoA <=> CoA + 3-Oxotetradecanoyl-CoA (R03858, EC 2.3.1.16). Catalysed by acetyl-CoA acyltransferase: fadA, fadI.
9) Lauroyl-CoA => 2-trans-Dodecenoyl-CoA. Lauroyl-CoA + FAD <=> 2-trans-Dodecenoyl-CoA + FADH2 (R03857, EC 1.3.99.-). Catalysed by acyl-CoA dehydrogenase: fadE.
10) 2-trans-Dodecenoyl-CoA <=> (S)-3-Hydroxydodecanoyl-CoA. (S)-3-Hydroxydodecanoyl-CoA <=> 2-trans-Dodecenoyl-CoA + H2O (R04170, EC 4.2.1.17). Catalysed by 3-hydroxyacyl-CoA dehydrogenase / enoyl-CoA hydratase / 3-hydroxybutyryl-CoA epimerase: fadJ; 3-hydroxyacyl-CoA dehydrogenase / enoyl-CoA hydratase / 3-hydroxybutyryl-CoA epimerase / enoyl-CoA isomerase: fadB.
11) (S)-3-Hydroxydodecanoyl-CoA <=> 3-Oxododecanoyl-CoA. (S)-3-Hydroxydodecanoyl-CoA + NAD+ <=> 3-Oxododecanoyl-CoA + NADH + H+ (R04741, EC 1.1.1.35). Catalysed by 3-hydroxyacyl-CoA dehydrogenase / enoyl-CoA hydratase / 3-hydroxybutyryl-CoA epimerase: fadJ; 3-hydroxyacyl-CoA dehydrogenase / enoyl-CoA hydratase / 3-hydroxybutyryl-CoA epimerase / enoyl-CoA isomerase: fadB.
12) 3-Oxododecanoyl-CoA <=> Decanoyl-CoA + Acetyl-CoA. Decanoyl-CoA + Acetyl-CoA <=> CoA + 3-Oxododecanoyl-CoA (R04742, EC 2.3.1.16). Catalysed by acetyl-CoA acyltransferase: fadA, fadI.
13) Decanoyl-CoA => trans-Dec-2-enoyl-CoA. Decanoyl-CoA + FAD <=> trans-Dec-2-enoyl-CoA + FADH2 (R04754, EC 1.3.99.-). Catalysed by acyl-CoA dehydrogenase: fadE.
14) trans-Dec-2-enoyl-CoA <=> (S)-Hydroxydecanoyl-CoA. (S)-Hydroxydecanoyl-CoA <=> trans-Dec-2-enoyl-CoA + H2O (R04744, EC 4.2.1.17). Catalysed by 3-hydroxyacyl-CoA dehydrogenase / enoyl-CoA hydratase / 3-hydroxybutyryl-CoA epimerase: fadJ; 3-hydroxyacyl-CoA dehydrogenase / enoyl-CoA hydratase / 3-hydroxybutyryl-CoA epimerase / enoyl-CoA isomerase: fadB.
15) (S)-Hydroxydecanoyl-CoA <=> 3-Oxodecanoyl-CoA. Reaction R04743.
16) 3-Oxodecanoyl-CoA <=> Octanoyl-CoA + Acetyl-CoA. Octanoyl-CoA + Acetyl-CoA <=> CoA + 3-Oxodecanoyl-CoA (R03778, EC 2.3.1.16). Catalysed by acetyl-CoA acyltransferase: fadA, fadI.
17) Octanoyl-CoA => trans-Oct-2-enoyl-CoA. Octanoyl-CoA + FAD <=> trans-Oct-2-enoyl-CoA + FADH2 (R03777, EC 1.3.99.-). Catalysed by acyl-CoA dehydrogenase: fadE.
18) trans-Oct-2-enoyl-CoA <=> (S)-3-Hydroxyoctanoyl-CoA. (S)-3-Hydroxyoctanoyl-CoA <=> trans-Oct-2-enoyl-CoA + H2O (R04746, EC 4.2.1.17). Catalysed by 3-hydroxyacyl-CoA dehydrogenase / enoyl-CoA hydratase / 3-hydroxybutyryl-CoA epimerase: fadJ; 3-hydroxyacyl-CoA dehydrogenase / enoyl-CoA hydratase / 3-hydroxybutyryl-CoA epimerase / enoyl-CoA isomerase: fadB.
19) (S)-3-Hydroxyoctanoyl-CoA <=> 3-Oxooctanoyl-CoA. (S)-3-Hydroxyoctanoyl-CoA + NAD+ <=> 3-Oxooctanoyl-CoA + NADH + H+ (R04745, EC 1.1.1.35). Catalysed by 3-hydroxyacyl-CoA dehydrogenase / enoyl-CoA hydratase / 3-hydroxybutyryl-CoA epimerase: fadJ; 3-hydroxyacyl-CoA dehydrogenase / enoyl-CoA hydratase / 3-hydroxybutyryl-CoA epimerase / enoyl-CoA isomerase: fadB.
20) 3-Oxooctanoyl-CoA <=> Hexanoyl-CoA + Acetyl-CoA. Hexanoyl-CoA + Acetyl-CoA <=> CoA + 3-Oxooctanoyl-CoA (R04747, EC 2.3.1.16). Catalysed by acetyl-CoA acyltransferase: fadA, fadI.
21) Hexanoyl-CoA => trans-Hex-2-enoyl-CoA. Hexanoyl-CoA + FAD <=> trans-Hex-2-enoyl-CoA + FADH2 (R04751, EC 1.3.99.-). Catalysed by acyl-CoA dehydrogenase: fadE.
22) trans-Hex-2-enoyl-CoA <=> (S)-Hydroxyhexanoyl-CoA. (S)-Hydroxyhexanoyl-CoA <=> trans-Hex-2-enoyl-CoA + H2O (R04749, EC 4.2.1.17). Catalysed by 3-hydroxyacyl-CoA dehydrogenase / enoyl-CoA hydratase / 3-hydroxybutyryl-CoA epimerase: fadJ; 3-hydroxyacyl-CoA dehydrogenase / enoyl-CoA hydratase / 3-hydroxybutyryl-CoA epimerase / enoyl-CoA isomerase: fadB.
23) (S)-Hydroxyhexanoyl-CoA <=> 3-Oxohexanoyl-CoA. (S)-Hydroxyhexanoyl-CoA + NAD+ <=> 3-Oxohexanoyl-CoA + NADH + H+ (R04748, EC 1.1.1.35). Catalysed by 3-hydroxyacyl-CoA dehydrogenase / enoyl-CoA hydratase / 3-hydroxybutyryl-CoA epimerase: fadJ; 3-hydroxyacyl-CoA dehydrogenase / enoyl-CoA hydratase / 3-hydroxybutyryl-CoA epimerase / enoyl-CoA isomerase: fadB.
24) 3-Oxohexanoyl-CoA <=> Butanoyl-CoA + Acetyl-CoA. Acetyl-CoA + Butanoyl-CoA <=> CoA + 3-Oxohexanoyl-CoA (R01177, EC 2.3.1.16). Catalysed by acetyl-CoA acyltransferase: fadA, fadI.
25) Butanoyl-CoA <=> Crotonoyl-CoA. Butanoyl-CoA + FAD <=> FADH2 + Crotonoyl-CoA (R01175, EC 1.3.99.-). Catalysed by acyl-CoA dehydrogenase: fadE.
26) Crotonoyl-CoA <=> (S)-3-Hydroxybutanoyl-CoA. (S)-3-Hydroxybutanoyl-CoA <=> Crotonoyl-CoA + H2O (R03026, EC 4.2.1.17). Catalysed by 3-hydroxyacyl-CoA dehydrogenase / enoyl-CoA hydratase / 3-hydroxybutyryl-CoA epimerase: fadJ; 3-hydroxyacyl-CoA dehydrogenase / enoyl-CoA hydratase / 3-hydroxybutyryl-CoA epimerase / enoyl-CoA isomerase: fadB.
27) (S)-3-Hydroxybutanoyl-CoA <=> Acetoacetyl-CoA. (S)-3-Hydroxybutanoyl-CoA + NAD+ <=> Acetoacetyl-CoA + NADH + H+ (R01975, EC 1.1.1.35). Catalysed by 3-hydroxyacyl-CoA dehydrogenase / enoyl-CoA hydratase / 3-hydroxybutyryl-CoA epimerase: fadJ; 3-hydroxyacyl-CoA dehydrogenase / enoyl-CoA hydratase / 3-hydroxybutyryl-CoA epimerase / enoyl-CoA isomerase: fadB.
28) Acetoacetyl-CoA <=> Acetyl-CoA. 2 Acetyl-CoA <=> CoA + Acetoacetyl-CoA (R00238, EC 2.3.1.16). Catalysed by acetyl-CoA acyltransferase: fadA, fadI.

## Fatty acid biosynthesis, elongation (module M00083, complete in this genome)
1) Acetyl-[acyl-carrier protein] + Malonyl-[acyl-carrier protein] => Acetoacetyl-[acp]. Acetyl-[acyl-carrier protein] + Malonyl-[acyl-carrier protein] <=> Acetoacetyl-[acp] + CO2 + Acyl-carrier protein (R04355, EC 2.3.1.179, 2.3.1.41). Catalysed by 3-oxoacyl-[acyl-carrier-protein] synthase I: QS795_000625; 3-oxoacyl-[acyl-carrier-protein] synthase II: fabF (QS795_010020).
2) Acetoacetyl-[acp] => (3R)-3-Hydroxybutanoyl-[acyl-carrier protein]. Reaction R04533.
3) (3R)-3-Hydroxybutanoyl-[acyl-carrier protein] => But-2-enoyl-[acyl-carrier protein]. (3R)-3-Hydroxybutanoyl-[acyl-carrier protein] <=> But-2-enoyl-[acyl-carrier protein] + H2O (R04428, EC 4.2.1.59). Catalysed by 3-hydroxyacyl-[acyl-carrier protein] dehydratase / trans-2-decenoyl-[acyl-carrier protein] isomerase: fabA (QS795_005700); 3-hydroxyacyl-[acyl-carrier-protein] dehydratase: fabZ (QS795_013655).
4) But-2-enoyl-[acyl-carrier protein] => Butyryl-[acp]. Reaction R04429 or R04430.
5) Butyryl-[acp] + Malonyl-[acyl-carrier protein] => 3-Oxohexanoyl-[acp]. Butyryl-[acp] + Malonyl-[acyl-carrier protein] <=> 3-Oxohexanoyl-[acp] + CO2 + Acyl-carrier protein (R04952, EC 2.3.1.179, 2.3.1.41). Catalysed by 3-oxoacyl-[acyl-carrier-protein] synthase I: QS795_000625; 3-oxoacyl-[acyl-carrier-protein] synthase II: fabF.
6) 3-Oxohexanoyl-[acp] => (3R)-3-Hydroxyhexanoyl-[acyl-carrier protein]. Reaction R04953.
7) (3R)-3-Hydroxyhexanoyl-[acyl-carrier protein] => trans-Hex-2-enoyl-[acp]. (3R)-3-Hydroxyhexanoyl-[acyl-carrier protein] <=> trans-Hex-2-enoyl-[acp] + H2O (R04954, EC 4.2.1.59). Catalysed by 3-hydroxyacyl-[acyl-carrier protein] dehydratase / trans-2-decenoyl-[acyl-carrier protein] isomerase: fabA; 3-hydroxyacyl-[acyl-carrier-protein] dehydratase: fabZ.
8) trans-Hex-2-enoyl-[acp] => Hexanoyl-[acp]. Reaction R04955 or R04956.
9) Hexanoyl-[acp] + Malonyl-[acyl-carrier protein] => 3-Oxooctanoyl-[acp]. Hexanoyl-[acp] + Malonyl-[acyl-carrier protein] <=> 3-Oxooctanoyl-[acp] + CO2 + Acyl-carrier protein (R04957, EC 2.3.1.179, 2.3.1.41). Catalysed by 3-oxoacyl-[acyl-carrier-protein] synthase I: QS795_000625; 3-oxoacyl-[acyl-carrier-protein] synthase II: fabF.
10) 3-Oxooctanoyl-[acp] => (3R)-3-Hydroxyoctanoyl-[acyl-carrier protein]. Reaction R04536.
11) (3R)-3-Hydroxyoctanoyl-[acyl-carrier protein] => trans-Oct-2-enoyl-[acp]. (3R)-3-Hydroxyoctanoyl-[acyl-carrier protein] <=> trans-Oct-2-enoyl-[acp] + H2O (R04537, EC 4.2.1.59). Catalysed by 3-hydroxyacyl-[acyl-carrier protein] dehydratase / trans-2-decenoyl-[acyl-carrier protein] isomerase: fabA; 3-hydroxyacyl-[acyl-carrier-protein] dehydratase: fabZ.
12) trans-Oct-2-enoyl-[acp] => Octanoyl-[acp]. Reaction R04958 or R04959.
13) Octanoyl-[acp] + Malonyl-[acyl-carrier protein] => 3-Oxodecanoyl-[acp]. Octanoyl-[acp] + Malonyl-[acyl-carrier protein] <=> 3-Oxodecanoyl-[acp] + CO2 + Acyl-carrier protein (R04960, EC 2.3.1.179, 2.3.1.41). Catalysed by 3-oxoacyl-[acyl-carrier-protein] synthase I: QS795_000625; 3-oxoacyl-[acyl-carrier-protein] synthase II: fabF.
14) 3-Oxodecanoyl-[acp] => (3R)-3-Hydroxydecanoyl-[acyl-carrier protein]. Reaction R04534.
15) (3R)-3-Hydroxydecanoyl-[acyl-carrier protein] => trans-Dec-2-enoyl-[acp]. (3R)-3-Hydroxydecanoyl-[acyl-carrier protein] <=> trans-Dec-2-enoyl-[acp] + H2O (R04535, EC 4.2.1.59). Catalysed by 3-hydroxyacyl-[acyl-carrier protein] dehydratase / trans-2-decenoyl-[acyl-carrier protein] isomerase: fabA; 3-hydroxyacyl-[acyl-carrier-protein] dehydratase: fabZ.
16) trans-Dec-2-enoyl-[acp] => Decanoyl-[acp]. Reaction R04961 or R04962.
17) Decanoyl-[acp] + Malonyl-[acyl-carrier protein] => 3-Oxododecanoyl-[acp]. Decanoyl-[acp] + Malonyl-[acyl-carrier protein] <=> 3-Oxododecanoyl-[acp] + CO2 + Acyl-carrier protein (R04963, EC 2.3.1.179, 2.3.1.41). Catalysed by 3-oxoacyl-[acyl-carrier-protein] synthase I: QS795_000625; 3-oxoacyl-[acyl-carrier-protein] synthase II: fabF.
18) 3-Oxododecanoyl-[acp] => (3R)-3-Hydroxydodecanoyl-[acyl-carrier protein]. Reaction R04964.
19) (3R)-3-Hydroxydodecanoyl-[acyl-carrier protein] => trans-Dodec-2-enoyl-[acp]. (3R)-3-Hydroxydodecanoyl-[acyl-carrier protein] <=> trans-Dodec-2-enoyl-[acp] + H2O (R04965, EC 4.2.1.59). Catalysed by 3-hydroxyacyl-[acyl-carrier protein] dehydratase / trans-2-decenoyl-[acyl-carrier protein] isomerase: fabA; 3-hydroxyacyl-[acyl-carrier-protein] dehydratase: fabZ.
20) trans-Dodec-2-enoyl-[acp] => Dodecanoyl-[acyl-carrier protein]. Reaction R04724 or R04725.
21) Dodecanoyl-[acyl-carrier protein] + Malonyl-[acyl-carrier protein] => 3-Oxotetradecanoyl-[acp]. Dodecanoyl-[acyl-carrier protein] + Malonyl-[acyl-carrier protein] <=> 3-Oxotetradecanoyl-[acp] + CO2 + Acyl-carrier protein (R04726, EC 2.3.1.179, 2.3.1.41). Catalysed by 3-oxoacyl-[acyl-carrier-protein] synthase I: QS795_000625; 3-oxoacyl-[acyl-carrier-protein] synthase II: fabF.
22) 3-Oxotetradecanoyl-[acp] => (3R)-3-Hydroxytetradecanoyl-[acyl-carrier protein]. Reaction R04566.
23) (3R)-3-Hydroxytetradecanoyl-[acyl-carrier protein] => trans-Tetradec-2-enoyl-[acp]. (3R)-3-Hydroxytetradecanoyl-[acyl-carrier protein] <=> trans-Tetradec-2-enoyl-[acp] + H2O (R04568, EC 4.2.1.59). Catalysed by 3-hydroxyacyl-[acyl-carrier protein] dehydratase / trans-2-decenoyl-[acyl-carrier protein] isomerase: fabA; 3-hydroxyacyl-[acyl-carrier-protein] dehydratase: fabZ.
24) trans-Tetradec-2-enoyl-[acp] => Tetradecanoyl-[acp]. Reaction R04966 or R04967.
25) Tetradecanoyl-[acp] + Malonyl-[acyl-carrier protein] => 3-Oxohexadecanoyl-[acp]. Tetradecanoyl-[acp] + Malonyl-[acyl-carrier protein] <=> 3-Oxohexadecanoyl-[acp] + CO2 + Acyl-carrier protein (R04968, EC 2.3.1.179, 2.3.1.41). Catalysed by 3-oxoacyl-[acyl-carrier-protein] synthase I: QS795_000625; 3-oxoacyl-[acyl-carrier-protein] synthase II: fabF.
26) 3-Oxohexadecanoyl-[acp] => (3R)-3-Hydroxypalmitoyl-[acyl-carrier protein]. Reaction R04543.
27) (3R)-3-Hydroxypalmitoyl-[acyl-carrier protein] => trans-Hexadec-2-enoyl-[acp]. (3R)-3-Hydroxypalmitoyl-[acyl-carrier protein] <=> trans-Hexadec-2-enoyl-[acp] + H2O (R04544, EC 4.2.1.59). Catalysed by 3-hydroxyacyl-[acyl-carrier protein] dehydratase / trans-2-decenoyl-[acyl-carrier protein] isomerase: fabA; 3-hydroxyacyl-[acyl-carrier-protein] dehydratase: fabZ.
28) trans-Hexadec-2-enoyl-[acp] => Hexadecanoyl-[acp]. Reaction R04969 or R04970.

## Further reactions
  Acetyl-CoA => Malonyl-CoA. ATP + Acetyl-CoA + HCO3- <=> ADP + Orthophosphate + Malonyl-CoA (R00742, EC 6.4.1.2). Catalysed by acetyl-CoA carboxylase, biotin carboxylase subunit: accC (QS795_014645); acetyl-CoA carboxylase carboxyl transferase subunit beta: accD (QS795_010750); acetyl-CoA carboxylase biotin carboxyl carrier protein: accB (QS795_014640).
  Malonyl-CoA => Malonyl-[acyl-carrier protein]. Malonyl-CoA + Acyl-carrier protein <=> CoA + Malonyl-[acyl-carrier protein] (R01626, EC 2.3.1.39). Catalysed by [acyl-carrier-protein] S-malonyltransferase: fabD (QS795_010035).
  Hexadecanoyl-[acp] => 3-Oxostearoyl-[acp]. Hexadecanoyl-[acp] + Malonyl-[acyl-carrier protein] <=> 3-Oxostearoyl-[acp] + Acyl-carrier protein + CO2 (R07762, EC 2.3.1.179, 2.3.1.41). Catalysed by 3-oxoacyl-[acyl-carrier-protein] synthase I: QS795_000625; 3-oxoacyl-[acyl-carrier-protein] synthase II: fabF.
  (3R)-3-Hydroxyoctadecanoyl-[acyl-carrier protein] => (2E)-Octadecenoyl-[acp]. (3R)-3-Hydroxyoctadecanoyl-[acyl-carrier protein] <=> (2E)-Octadecenoyl-[acp] + H2O (R07764, EC 2.3.1.-, 4.2.1.-). Catalysed by 3-hydroxyacyl-[acyl-carrier-protein] dehydratase: fabZ.

## Modules complete in this genome
  Fatty acid biosynthesis, elongation (M00083)
  beta-Oxidation (M00087)
